Transport reactions in Homo sapiens (part 7 of 13)
Subsystem of ecModel_batch (SysBioChalmers/EnzymeConstrained_humanModels), a genome-scale metabolic model of Homo sapiens. It holds 2999 reactions and 325 genes.

- ATP [cytosol] + H2O [cytosol] + Ursocholic acid; 3alpha,7beta,12alpha-Trihydroxy-5beta-cholan-24-oic acid; 3alpha,7beta,12alpha-Trihydroxy-5beta-cholanic acid; 7beta-Hydroxyisocholic acid; 7-Epicholic acid [cytosol] => ADP [cytosol] + H+ [cytosol] + Pi [cytosol] + Ursocholic acid; 3alpha,7beta,12alpha-Trihydroxy-5beta-cholan-24-oic acid; 3alpha,7beta,12alpha-Trihydroxy-5beta-cholanic acid; 7beta-Hydroxyisocholic acid; 7-Epicholic acid [extracellular]. Ursocholic acid ABC bile acid transporter, encoded by ABCC4.
- HCO3- [cytosol] + Ursodeoxycholic acid 3-sulfate [extracellular] => HCO3- [extracellular] + Ursodeoxycholic acid 3-sulfate [cytosol]. Ursodeoxycholic acid 3-sulfate transport via bicarbonate countertransport, encoded by SLCO1B3.
- ATP [cytosol] + H2O [cytosol] + Ursodeoxycholic acid 3-sulfate [cytosol] => ADP [cytosol] + H+ [cytosol] + Pi [cytosol] + Ursodeoxycholic acid 3-sulfate [extracellular]. Ursodeoxycholic acid 3-sulfate ABC bile acid transporter, encoded by ABCC4.
- HCO3- [cytosol] + ursodeoxycholate [extracellular] => HCO3- [extracellular] + ursodeoxycholate [cytosol]. Ursodeoxycholic acid transport via bicarbonate countertransport, encoded by SLC51A.
- ATP [cytosol] + H2O [cytosol] + ursodeoxycholate [cytosol] => ADP [cytosol] + H+ [cytosol] + Pi [cytosol] + ursodeoxycholate [extracellular]. Transport of Bile Acid, Ursodeoxycholate, Active Transport, encoded by ABCC4.
- ATP [cytosol] + H2O [cytosol] + prostaglandin E2 [cytosol] => ADP [cytosol] + H+ [cytosol] + Pi [cytosol] + prostaglandin E2 [extracellular]. HMR_8935, encoded by ABCC4.
- prostaglandin E2 [extracellular] => prostaglandin E2 [cytosol]. HMR_6246, encoded by SLCO2A1 or SLCO3A1.
- prostaglandin E2 [cytosol] => prostaglandin E2 [endoplasmic reticulum]. Transport of Prostaglandin E2, Endoplasmatic Reticulum (reversible) (EC 6.2.1.2), no gene assigned.
- prostaglandin E2 [endoplasmic reticulum] => prostaglandin E2 [cytosol]. Transport of Prostaglandin E2, Endoplasmatic Reticulum (EC 6.2.1.2), no gene assigned.
- triiodothyronine [cytosol] => triiodothyronine [extracellular]. HMR_6056, encoded by SLC16A2.
- triiodothyronine [extracellular] => triiodothyronine [cytosol]. (reversible), encoded by SLC16A2.
- thyroxine [cytosol] => thyroxine [extracellular]. HMR_6055, encoded by SLCO4A1 or SLC16A2 or SLCO3A1.
- thyroxine [extracellular] => thyroxine [cytosol]. (reversible), encoded by SLCO4A1 or SLC16A2 or SLCO3A1.
- ATP [cytosol] + H2O [cytosol] + sulfochenodeoxycholate [cytosol] => ADP [cytosol] + H+ [cytosol] + Pi [cytosol] + sulfochenodeoxycholate [extracellular]. Transport of Bile Acid, Sulfochenodeoxycholate, Active Transport, encoded by ABCC4.
- ATP [cytosol] + H2O [cytosol] + S-glutathionyl-2-4-dinitrobenzene [cytosol] => ADP [cytosol] + H+ [cytosol] + Pi [cytosol] + S-glutathionyl-2-4-dinitrobenzene [extracellular]. HMR_5444, encoded by ABCC5.
- ATP [cytosol] + glutathionyl-leukotriene C4 [cytosol] + H2O [cytosol] => ADP [cytosol] + glutathionyl-leukotriene C4 [extracellular] + H+ [cytosol] + Pi [cytosol]. HMR_5443, encoded by ABCC5.
- ATP [cytosol] + H2O [cytosol] + S-glutathionyl-ethacrynic acid [cytosol] => ADP [cytosol] + H+ [cytosol] + Pi [cytosol] + S-glutathionyl-ethacrynic acid [extracellular]. HMR_5445, encoded by ABCC5.
- 4.6296e-05 prot_Q5K4L6 [extracellular] + pmet_HMR_0408 [extracellular] => arachidonate [cytosol]. (No2), encoded by SLC27A3.
- 4.6296e-05 prot_Q01469 [extracellular] + pmet_HMR_0408 [extracellular] => arachidonate [cytosol]. (No3), encoded by FABP5.
- 4.6296e-05 prot_Q6P1M0 [extracellular] + pmet_HMR_0408 [extracellular] => arachidonate [cytosol]. (No4), encoded by SLC27A4.
- behenic acid => pmet_HMR_0312 in the extracellular. (arm), encoded by SLC27A1 or SLC27A3 or FABP5 or SLC27A4.
- 4.6296e-05 prot_Q6PCB7 [extracellular] + pmet_HMR_0312 [extracellular] => behenic acid [cytosol]. (No1), encoded by SLC27A1.
- ATP [cytosol] + behenic acid [cytosol] + H2O [cytosol] => ADP [cytosol] + behenic acid [extracellular] + H+ [cytosol] + Pi [cytosol]. HMR 0317, encoded by ABCA1.
- 4.6296e-05 prot_Q5K4L6 [extracellular] + pmet_HMR_0312 [extracellular] => behenic acid [cytosol]. (No2), encoded by SLC27A3.
- 4.6296e-05 prot_Q01469 [extracellular] + pmet_HMR_0312 [extracellular] => behenic acid [cytosol]. (No3), encoded by FABP5.
- 4.6296e-05 prot_Q6P1M0 [extracellular] + pmet_HMR_0312 [extracellular] => behenic acid [cytosol]. (No4), encoded by SLC27A4.
- cerotic acid => pmet_HMR_0340 in the extracellular. (arm), encoded by SLC27A1 or SLC27A3 or FABP5 or SLC27A4.
- 4.6296e-05 prot_Q6PCB7 [extracellular] + pmet_HMR_0340 [extracellular] => cerotic acid [cytosol]. (No1), encoded by SLC27A1.
- ATP [cytosol] + cerotic acid [cytosol] + H2O [cytosol] => ADP [cytosol] + cerotic acid [extracellular] + H+ [cytosol] + Pi [cytosol]. HMR 0343, encoded by ABCA1.
- 4.6296e-05 prot_Q5K4L6 [extracellular] + pmet_HMR_0340 [extracellular] => cerotic acid [cytosol]. (No2), encoded by SLC27A3.
- 4.6296e-05 prot_Q01469 [extracellular] + pmet_HMR_0340 [extracellular] => cerotic acid [cytosol]. (No3), encoded by FABP5.
- 4.6296e-05 prot_Q6P1M0 [extracellular] + pmet_HMR_0340 [extracellular] => cerotic acid [cytosol]. (No4), encoded by SLC27A4.
- cis-cetoleic acid => pmet_HMR_0322 in the extracellular. (arm), encoded by SLC27A1 or SLC27A3 or FABP5 or SLC27A4.
- 4.6296e-05 prot_Q6PCB7 [extracellular] + pmet_HMR_0322 [extracellular] => cis-cetoleic acid [cytosol]. (No1), encoded by SLC27A1.
- ATP [cytosol] + cis-cetoleic acid [cytosol] + H2O [cytosol] => ADP [cytosol] + cis-cetoleic acid [extracellular] + H+ [cytosol] + Pi [cytosol]. HMR 0325, encoded by ABCA1.
- 4.6296e-05 prot_Q5K4L6 [extracellular] + pmet_HMR_0322 [extracellular] => cis-cetoleic acid [cytosol]. (No2), encoded by SLC27A3.
- 4.6296e-05 prot_Q01469 [extracellular] + pmet_HMR_0322 [extracellular] => cis-cetoleic acid [cytosol]. (No3), encoded by FABP5.
- 4.6296e-05 prot_Q6P1M0 [extracellular] + pmet_HMR_0322 [extracellular] => cis-cetoleic acid [cytosol]. (No4), encoded by SLC27A4.
- cis-erucic acid => pmet_HMR_0318 in the extracellular. (arm), encoded by SLC27A1 or SLC27A3 or FABP5 or SLC27A4.
- 4.6296e-05 prot_Q6PCB7 [extracellular] + pmet_HMR_0318 [extracellular] => cis-erucic acid [cytosol]. (No1), encoded by SLC27A1.
- ATP [cytosol] + cis-erucic acid [cytosol] + H2O [cytosol] => ADP [cytosol] + cis-erucic acid [extracellular] + H+ [cytosol] + Pi [cytosol]. HMR 0321, encoded by ABCA1.
- 4.6296e-05 prot_Q5K4L6 [extracellular] + pmet_HMR_0318 [extracellular] => cis-erucic acid [cytosol]. (No2), encoded by SLC27A3.
- 4.6296e-05 prot_Q01469 [extracellular] + pmet_HMR_0318 [extracellular] => cis-erucic acid [cytosol]. (No3), encoded by FABP5.
- 4.6296e-05 prot_Q6P1M0 [extracellular] + pmet_HMR_0318 [extracellular] => cis-erucic acid [cytosol]. (No4), encoded by SLC27A4.
- cis-gondoic acid => pmet_HMR_0292 in the extracellular. (arm), encoded by SLC27A1 or SLC27A3 or FABP5 or SLC27A4.
- 4.6296e-05 prot_Q6PCB7 [extracellular] + pmet_HMR_0292 [extracellular] => cis-gondoic acid [cytosol]. (No1), encoded by SLC27A1.
- ATP [cytosol] + cis-gondoic acid [cytosol] + H2O [cytosol] => ADP [cytosol] + cis-gondoic acid [extracellular] + H+ [cytosol] + Pi [cytosol]. HMR_0295, encoded by ABCA1.
- ATP [cytosol] + cis-gondoic acid [extracellular] + H2O [cytosol] => pmet_CE2510ABCt [cytosol]. Transport of 11-Cis-Eicosenoate, Active (arm), encoded by SLC27A5 or SLC27A1 or SLC27A3 or SLC27A4.
- 0.00017815 prot_Q9Y2P5 [extracellular] + pmet_CE2510ABCt [cytosol] => ADP [cytosol] + cis-gondoic acid [cytosol] + H+ [cytosol] + Pi [cytosol]. Transport of 11-Cis-Eicosenoate, Active (No1), encoded by SLC27A5.
- 4.6296e-05 prot_Q6PCB7 [extracellular] + pmet_CE2510ABCt [cytosol] => ADP [cytosol] + cis-gondoic acid [cytosol] + H+ [cytosol] + Pi [cytosol]. Transport of 11-Cis-Eicosenoate, Active (No2), encoded by SLC27A1.
- 4.6296e-05 prot_Q5K4L6 [extracellular] + pmet_CE2510ABCt [cytosol] => ADP [cytosol] + cis-gondoic acid [cytosol] + H+ [cytosol] + Pi [cytosol]. Transport of 11-Cis-Eicosenoate, Active (No3), encoded by SLC27A3.
- 4.6296e-05 prot_Q6P1M0 [extracellular] + pmet_CE2510ABCt [cytosol] => ADP [cytosol] + cis-gondoic acid [cytosol] + H+ [cytosol] + Pi [cytosol]. Transport of 11-Cis-Eicosenoate, Active (No4), encoded by SLC27A4.
- 4.6296e-05 prot_Q5K4L6 [extracellular] + pmet_HMR_0292 [extracellular] => cis-gondoic acid [cytosol]. (No2), encoded by SLC27A3.
- 4.6296e-05 prot_Q01469 [extracellular] + pmet_HMR_0292 [extracellular] => cis-gondoic acid [cytosol]. (No3), encoded by FABP5.
- 4.6296e-05 prot_Q6P1M0 [extracellular] + pmet_HMR_0292 [extracellular] => cis-gondoic acid [cytosol]. (No4), encoded by SLC27A4.
- cis-vaccenic acid => pmet_HMR_0258 in the extracellular. (arm), encoded by SLC27A1 or SLC27A3 or FABP5 or SLC27A4.
- 4.6296e-05 prot_Q6PCB7 [extracellular] + pmet_HMR_0258 [extracellular] => cis-vaccenic acid [cytosol]. (No1), encoded by SLC27A1.
- ATP [cytosol] + cis-vaccenic acid [cytosol] + H2O [cytosol] => ADP [cytosol] + cis-vaccenic acid [extracellular] + H+ [cytosol] + Pi [cytosol]. HMR 0261, encoded by ABCA1.
- 4.6296e-05 prot_Q5K4L6 [extracellular] + pmet_HMR_0258 [extracellular] => cis-vaccenic acid [cytosol]. (No2), encoded by SLC27A3.
- 4.6296e-05 prot_Q01469 [extracellular] + pmet_HMR_0258 [extracellular] => cis-vaccenic acid [cytosol]. (No3), encoded by FABP5.
- 4.6296e-05 prot_Q6P1M0 [extracellular] + pmet_HMR_0258 [extracellular] => cis-vaccenic acid [cytosol]. (No4), encoded by SLC27A4.
- DHA => pmet_HMR_0376 in the extracellular. (arm), encoded by SLC27A1 or SLC27A3 or FABP5 or SLC27A4.
- 4.6296e-05 prot_Q6PCB7 [extracellular] + pmet_HMR_0376 [extracellular] => DHA [cytosol]. (No1), encoded by SLC27A1.
- ATP [cytosol] + DHA [cytosol] + H2O [cytosol] => ADP [cytosol] + DHA [extracellular] + H+ [cytosol] + Pi [cytosol]. HMR_0379, encoded by ABCA1.
- DHA + Na+ => pmet_HMR_8945 in the extracellular. (arm), encoded by SLC27A1 or SLC27A3 or SLC27A4.
- 4.6296e-05 prot_Q6PCB7 [extracellular] + pmet_HMR_8945 [extracellular] => DHA [cytosol] + Na+ [cytosol]. (No1), encoded by SLC27A1.
- 4.6296e-05 prot_Q5K4L6 [extracellular] + pmet_HMR_8945 [extracellular] => DHA [cytosol] + Na+ [cytosol]. (No2), encoded by SLC27A3.
- 4.6296e-05 prot_Q6P1M0 [extracellular] + pmet_HMR_8945 [extracellular] => DHA [cytosol] + Na+ [cytosol]. (No3), encoded by SLC27A4.
- 4.6296e-05 prot_Q5K4L6 [extracellular] + pmet_HMR_0376 [extracellular] => DHA [cytosol]. (No2), encoded by SLC27A3.
- 4.6296e-05 prot_Q01469 [extracellular] + pmet_HMR_0376 [extracellular] => DHA [cytosol]. (No3), encoded by FABP5.
- 4.6296e-05 prot_Q6P1M0 [extracellular] + pmet_HMR_0376 [extracellular] => DHA [cytosol]. (No4), encoded by SLC27A4.
- dihomo-gamma-linolenate => pmet_HMR_0404 in the extracellular. (arm), encoded by SLC27A1 or SLC27A3 or FABP5 or SLC27A4.
- 4.6296e-05 prot_Q6PCB7 [extracellular] + pmet_HMR_0404 [extracellular] => dihomo-gamma-linolenate [cytosol]. (No1), encoded by SLC27A1.
- ATP [cytosol] + dihomo-gamma-linolenate [cytosol] + H2O [cytosol] => ADP [cytosol] + dihomo-gamma-linolenate [extracellular] + H+ [cytosol] + Pi [cytosol]. HMR_0407, encoded by ABCA1.
- 4.6296e-05 prot_Q5K4L6 [extracellular] + pmet_HMR_0404 [extracellular] => dihomo-gamma-linolenate [cytosol]. (No2), encoded by SLC27A3.
- 4.6296e-05 prot_Q01469 [extracellular] + pmet_HMR_0404 [extracellular] => dihomo-gamma-linolenate [cytosol]. (No3), encoded by FABP5.
- 4.6296e-05 prot_Q6P1M0 [extracellular] + pmet_HMR_0404 [extracellular] => dihomo-gamma-linolenate [cytosol]. (No4), encoded by SLC27A4.
- DPA => pmet_HMR_0364 in the extracellular. (arm), encoded by SLC27A1 or SLC27A3 or FABP5 or SLC27A4.
- 4.6296e-05 prot_Q6PCB7 [extracellular] + pmet_HMR_0364 [extracellular] => DPA [cytosol]. (No1), encoded by SLC27A1.
- ATP [cytosol] + DPA [cytosol] + H2O [cytosol] => ADP [cytosol] + DPA [extracellular] + H+ [cytosol] + Pi [cytosol]. HMR 0367, encoded by ABCA1.
- 4.6296e-05 prot_Q5K4L6 [extracellular] + pmet_HMR_0364 [extracellular] => DPA [cytosol]. (No2), encoded by SLC27A3.
- 4.6296e-05 prot_Q01469 [extracellular] + pmet_HMR_0364 [extracellular] => DPA [cytosol]. (No3), encoded by FABP5.
- 4.6296e-05 prot_Q6P1M0 [extracellular] + pmet_HMR_0364 [extracellular] => DPA [cytosol]. (No4), encoded by SLC27A4.
- eicosanoate => pmet_HMR_0282 in the extracellular. (arm), encoded by SLC27A1 or SLC27A3 or FABP5 or SLC27A4.
- 4.6296e-05 prot_Q6PCB7 [extracellular] + pmet_HMR_0282 [extracellular] => eicosanoate [cytosol]. (No1), encoded by SLC27A1.
- ATP [cytosol] + eicosanoate [cytosol] + H2O [cytosol] => ADP [cytosol] + eicosanoate [extracellular] + H+ [cytosol] + Pi [cytosol]. HMR 0287, encoded by ABCA1.
- eicosanoate + Na+ => pmet_HMR_8942 in the extracellular. (arm), encoded by SLC27A1 or SLC27A3 or SLC27A4.
- 4.6296e-05 prot_Q6PCB7 [extracellular] + pmet_HMR_8942 [extracellular] => eicosanoate [cytosol] + Na+ [cytosol]. (No1), encoded by SLC27A1.
- 4.6296e-05 prot_Q5K4L6 [extracellular] + pmet_HMR_8942 [extracellular] => eicosanoate [cytosol] + Na+ [cytosol]. (No2), encoded by SLC27A3.
- 4.6296e-05 prot_Q6P1M0 [extracellular] + pmet_HMR_8942 [extracellular] => eicosanoate [cytosol] + Na+ [cytosol]. (No3), encoded by SLC27A4.
- 4.6296e-05 prot_Q5K4L6 [extracellular] + pmet_HMR_0282 [extracellular] => eicosanoate [cytosol]. (No2), encoded by SLC27A3.
- 4.6296e-05 prot_Q01469 [extracellular] + pmet_HMR_0282 [extracellular] => eicosanoate [cytosol]. (No3), encoded by FABP5.
- 4.6296e-05 prot_Q6P1M0 [extracellular] + pmet_HMR_0282 [extracellular] => eicosanoate [cytosol]. (No4), encoded by SLC27A4.
- elaidate => pmet_HMR_0266 in the extracellular. (arm), encoded by SLC27A1 or SLC27A3 or FABP5 or SLC27A4.
- 4.6296e-05 prot_Q6PCB7 [extracellular] + pmet_HMR_0266 [extracellular] => elaidate [cytosol]. (No1), encoded by SLC27A1.
- ATP [cytosol] + elaidate [cytosol] + H2O [cytosol] => ADP [cytosol] + elaidate [extracellular] + H+ [cytosol] + Pi [cytosol]. HMR_0269, encoded by ABCA1.
- 4.6296e-05 prot_Q5K4L6 [extracellular] + pmet_HMR_0266 [extracellular] => elaidate [cytosol]. (No2), encoded by SLC27A3.
- 4.6296e-05 prot_Q01469 [extracellular] + pmet_HMR_0266 [extracellular] => elaidate [cytosol]. (No3), encoded by FABP5.
- 4.6296e-05 prot_Q6P1M0 [extracellular] + pmet_HMR_0266 [extracellular] => elaidate [cytosol]. (No4), encoded by SLC27A4.
- EPA => pmet_HMR_0360 in the extracellular. (arm), encoded by SLC27A1 or SLC27A3 or FABP5 or SLC27A4.
- 4.6296e-05 prot_Q6PCB7 [extracellular] + pmet_HMR_0360 [extracellular] => EPA [cytosol]. (No1), encoded by SLC27A1.
- ATP [cytosol] + EPA [cytosol] + H2O [cytosol] => ADP [cytosol] + EPA [extracellular] + H+ [cytosol] + Pi [cytosol]. HMR 0363, encoded by ABCA1.
- EPA [cytosol] => EPA [peroxisome]. HMR_2575, no gene assigned.
- EPA [peroxisome] => EPA [cytosol]. (reversible), no gene assigned.
- EPA [cytosol] => EPA [nucleus]. HMR_2564, no gene assigned.
- EPA [nucleus] => EPA [cytosol]. (reversible), no gene assigned.
- EPA [cytosol] + H+ [cytosol] + NADPH [cytosol] + O2 [cytosol] + 5.2659e-08 prot_P23219 [extracellular] => (18R)-HEPE [cytosol] + H2O [cytosol] + NADP+ [cytosol]. (No1), encoded by PTGS1.
- (18R)-HEPE [cytosol] + ATP [cytosol] + H2O [cytosol] => ADP [cytosol] + H+ [cytosol] + Pi [cytosol] + (18R)-HEPE [extracellular]. Transport (ATP-Dependent) into Extracellular Space (EC 3.6.3.44), encoded by ABCC1 or ABCC4.
- 4.6296e-05 prot_Q5K4L6 [extracellular] + pmet_HMR_0360 [extracellular] => EPA [cytosol]. (No2), encoded by SLC27A3.
- 4.6296e-05 prot_Q01469 [extracellular] + pmet_HMR_0360 [extracellular] => EPA [cytosol]. (No3), encoded by FABP5.
- 4.6296e-05 prot_Q6P1M0 [extracellular] + pmet_HMR_0360 [extracellular] => EPA [cytosol]. (No4), encoded by SLC27A4.
- gamma-linolenate => pmet_HMR_0400 in the extracellular. (arm), encoded by SLC27A1 or SLC27A3 or FABP5 or SLC27A4.
- 4.6296e-05 prot_Q6PCB7 [extracellular] + pmet_HMR_0400 [extracellular] => gamma-linolenate [cytosol]. (No1), encoded by SLC27A1.
- ATP [cytosol] + gamma-linolenate [cytosol] + H2O [cytosol] => ADP [cytosol] + gamma-linolenate [extracellular] + H+ [cytosol] + Pi [cytosol]. HMR_0403, encoded by ABCA1.
- 4.6296e-05 prot_Q5K4L6 [extracellular] + pmet_HMR_0400 [extracellular] => gamma-linolenate [cytosol]. (No2), encoded by SLC27A3.
- 4.6296e-05 prot_Q01469 [extracellular] + pmet_HMR_0400 [extracellular] => gamma-linolenate [cytosol]. (No3), encoded by FABP5.
- 4.6296e-05 prot_Q6P1M0 [extracellular] + pmet_HMR_0400 [extracellular] => gamma-linolenate [cytosol]. (No4), encoded by SLC27A4.
- henicosanoic acid => pmet_HMR_0308 in the extracellular. (arm), encoded by SLC27A1 or SLC27A3 or FABP5 or SLC27A4.
- 4.6296e-05 prot_Q6PCB7 [extracellular] + pmet_HMR_0308 [extracellular] => henicosanoic acid [cytosol]. (No1), encoded by SLC27A1.
- ATP [cytosol] + H2O [cytosol] + henicosanoic acid [cytosol] => ADP [cytosol] + H+ [cytosol] + henicosanoic acid [extracellular] + Pi [cytosol]. HMR 0311, encoded by ABCA1.
- 4.6296e-05 prot_Q5K4L6 [extracellular] + pmet_HMR_0308 [extracellular] => henicosanoic acid [cytosol]. (No2), encoded by SLC27A3.
- 4.6296e-05 prot_Q01469 [extracellular] + pmet_HMR_0308 [extracellular] => henicosanoic acid [cytosol]. (No3), encoded by FABP5.
- 4.6296e-05 prot_Q6P1M0 [extracellular] + pmet_HMR_0308 [extracellular] => henicosanoic acid [cytosol]. (No4), encoded by SLC27A4.
- lauric acid => pmet_HMR_0187 in the extracellular. (arm), encoded by SLC27A1 or SLC27A3 or FABP5 or SLC27A4.
- 4.6296e-05 prot_Q6PCB7 [extracellular] + pmet_HMR_0187 [extracellular] => lauric acid [cytosol]. (No1), encoded by SLC27A1.
- ATP + H2O + lauric acid => pmet_HMR_0190 in the cytosol. (arm), encoded by CA2 or CA9 or NAE1 or ABCA1 or AP1G1 or CA5B.
- 6.6138e-11 prot_P00918 [extracellular] + pmet_HMR_0190 [cytosol] => ADP [cytosol] + H+ [cytosol] + lauric acid [extracellular] + Pi [cytosol]. (No1), encoded by CA2.
- 6.6138e-11 prot_Q16790 [extracellular] + pmet_HMR_0190 [cytosol] => ADP [cytosol] + H+ [cytosol] + lauric acid [extracellular] + Pi [cytosol]. (No2), encoded by CA9.
- 6.6138e-11 prot_Q13564 [extracellular] + pmet_HMR_0190 [cytosol] => ADP [cytosol] + H+ [cytosol] + lauric acid [extracellular] + Pi [cytosol]. (No3), encoded by NAE1.
- 6.6138e-11 prot_O95477 [extracellular] + pmet_HMR_0190 [cytosol] => ADP [cytosol] + H+ [cytosol] + lauric acid [extracellular] + Pi [cytosol]. (No4), encoded by ABCA1.
- pmet_HMR_0190 [cytosol] + 6.6138e-11 prot_O43747 [extracellular] => ADP [cytosol] + H+ [cytosol] + lauric acid [extracellular] + Pi [cytosol]. (No5), encoded by AP1G1.
- 6.6138e-11 prot_Q9Y2D0 [extracellular] + pmet_HMR_0190 [cytosol] => ADP [cytosol] + H+ [cytosol] + lauric acid [extracellular] + Pi [cytosol]. (No6), encoded by CA5B.
- 4.6296e-05 prot_Q5K4L6 [extracellular] + pmet_HMR_0187 [extracellular] => lauric acid [cytosol]. (No2), encoded by SLC27A3.
- 4.6296e-05 prot_Q01469 [extracellular] + pmet_HMR_0187 [extracellular] => lauric acid [cytosol]. (No3), encoded by FABP5.
- 4.6296e-05 prot_Q6P1M0 [extracellular] + pmet_HMR_0187 [extracellular] => lauric acid [cytosol]. (No4), encoded by SLC27A4.
- lignocerate => pmet_HMR_0330 in the extracellular. (arm), encoded by SLC27A1 or SLC27A3 or FABP5 or SLC27A4.
- 4.6296e-05 prot_Q6PCB7 [extracellular] + pmet_HMR_0330 [extracellular] => lignocerate [cytosol]. (No1), encoded by SLC27A1.
- ATP [cytosol] + H2O [cytosol] + lignocerate [cytosol] => ADP [cytosol] + H+ [cytosol] + lignocerate [extracellular] + Pi [cytosol]. HMR_0335, encoded by ABCA1.
- lignocerate + Na+ => pmet_HMR_8946 in the extracellular. (arm), encoded by SLC27A1 or SLC27A3 or SLC27A4.
- 4.6296e-05 prot_Q6PCB7 [extracellular] + pmet_HMR_8946 [extracellular] => lignocerate [cytosol] + Na+ [cytosol]. (No1), encoded by SLC27A1.
- 4.6296e-05 prot_Q5K4L6 [extracellular] + pmet_HMR_8946 [extracellular] => lignocerate [cytosol] + Na+ [cytosol]. (No2), encoded by SLC27A3.
- 4.6296e-05 prot_Q6P1M0 [extracellular] + pmet_HMR_8946 [extracellular] => lignocerate [cytosol] + Na+ [cytosol]. (No3), encoded by SLC27A4.
- ATP [cytosol] + CoA [cytosol] + lignocerate [extracellular] + 4.6296e-05 prot_Q6PCB7 [extracellular] => AMP [cytosol] + PPi [cytosol] + tetracosanoyl-CoA [cytosol]. Lignocerate Transport by FATP (No1), encoded by SLC27A1.
- tetracosanoyl-CoA [cytosol] => tetracosanoyl-CoA [peroxisome]. HMR_3019, encoded by ABCD1.
- tetracosanoyl-CoA [peroxisome] => tetracosanoyl-CoA [cytosol]. (reversible), encoded by ABCD1.
- 4.6296e-05 prot_Q5K4L6 [extracellular] + pmet_HMR_0330 [extracellular] => lignocerate [cytosol]. (No2), encoded by SLC27A3.
- 4.6296e-05 prot_Q01469 [extracellular] + pmet_HMR_0330 [extracellular] => lignocerate [cytosol]. (No3), encoded by FABP5.
- 4.6296e-05 prot_Q6P1M0 [extracellular] + pmet_HMR_0330 [extracellular] => lignocerate [cytosol]. (No4), encoded by SLC27A4.
- cholesterol-ester pool [extracellular] => cholesterol-ester pool [lysosome]. HMR 0019, encoded by SCARB1.
- leukotriene C4 [cytosol] => leukotriene C4 [extracellular]. HMR_1082, encoded by ABCC1.
- D-lactate [extracellular] + H+ [extracellular] => D-lactate [cytosol] + H+ [cytosol]. HMR_3858, encoded by SLC16A6 or SLC16A7 or SLC16A3 or SLC16A1 or SLC16A5.
- D-lactate [cytosol] + H+ [cytosol] => D-lactate [mitochondria] + H+ [mitochondria]. HMR_8513, encoded by SLC16A1.
- D-lactate [mitochondria] + H+ [mitochondria] => D-lactate [cytosol] + H+ [cytosol]. (reversible), encoded by SLC16A1.
- Na+ [extracellular] + pantothenate [extracellular] => Na+ [cytosol] + pantothenate [cytosol]. HMR_4721, encoded by SLC5A6.
- O2 [cytosol] => O2 [extracellular]. HMR_4896, no gene assigned.
- 3 Na+ [extracellular] + 2 Pi [extracellular] => 3 Na+ [cytosol] + 2 Pi [cytosol]. HMR_4911, encoded by SLC20A1 or SLC20A2.
- 2 Na+ [extracellular] + Pi [extracellular] => 2 Na+ [cytosol] + Pi [cytosol]. HMR_4912, encoded by SLC20A1 or SLC20A2.
- CO2 [cytosol] => CO2 [extracellular]. HMR_4919, no gene assigned.
- glucosamine [extracellular] => glucosamine [cytosol]. HMR_4996, encoded by SLC2A1.
- ascorbate [extracellular] + Na+ [extracellular] => ascorbate [cytosol] + Na+ [cytosol]. HMR_5021, encoded by SLC23A2.
- LDL remnant [extracellular] => LDL remnant [lysosome]. HMR_5237, no gene assigned.
- chylomicron remnant [extracellular] => chylomicron remnant [lysosome]. HMR_5246, encoded by LDLR.
- ATP [cytosol] => ATP [extracellular]. HMR_5303, no gene assigned.
- aspartate [extracellular] + Na+ [extracellular] => aspartate [cytosol] + Na+ [cytosol]. HMR_5328, encoded by SLC1A3 or SLC25A20.
- H+ [extracellular] + Pi [extracellular] => H+ [cytosol] + Pi [cytosol]. HMR_5413, encoded by SLC20A1 or SLC20A2.
- H+ [cytosol] + Na+ [extracellular] => H+ [extracellular] + Na+ [cytosol]. HMR_5430, encoded by SLC9A3 or SLC9A1.
- ATP [cytosol] + H2O [cytosol] + urate [cytosol] => ADP [cytosol] + H+ [cytosol] + Pi [cytosol] + urate [extracellular]. HMR_5446, encoded by ABCC4.
- aspartate [extracellular] + H+ [extracellular] + K+ [cytosol] + 3 Na+ [extracellular] => aspartate [cytosol] + H+ [cytosol] + K+ [extracellular] + 3 Na+ [cytosol]. HMR_5447, encoded by SLC1A3.
- 2 Na+ [extracellular] + taurine [extracellular] => 2 Na+ [cytosol] + taurine [cytosol]. HMR_5451, encoded by SLC6A6.
- Fe2+ [extracellular] + H+ [extracellular] => Fe2+ [cytosol] + H+ [cytosol]. HMR_5987, encoded by SLC11A2.
- Fe2+ [cytosol] => Fe2+ [mitochondria]. HMR_5420, encoded by SLC25A37 or SLC25A28.
- citrate [extracellular] + 3 Na+ [extracellular] => citrate [cytosol] + 3 Na+ [cytosol]. HMR_5996, encoded by SLC7A6.
- ascorbate [extracellular] + 2 Na+ [extracellular] => ascorbate [cytosol] + 2 Na+ [cytosol]. HMR_6275, encoded by SLC23A2.
- deoxyinosine [cytosol] => deoxyinosine [extracellular]. HMR_6369, encoded by SLC29A1.
- ATP [cytosol] + H2O [cytosol] + lipoic acid [extracellular] + 2 Na+ [extracellular] => ADP [cytosol] + H+ [cytosol] + lipoic acid [cytosol] + 2 Na+ [cytosol] + Pi [cytosol]. HMR_6406, encoded by SLC5A6.
- gamma-tocotrienol [extracellular] => gamma-tocotrienol [cytosol]. HMR_6439, no gene assigned.
- benzo[a]pyrene [extracellular] => benzo[a]pyrene [cytosol]. HMR_7109, no gene assigned.
- naphthalene [extracellular] => naphthalene [cytosol]. HMR_7111, no gene assigned.
- aflatoxin B1 [extracellular] => aflatoxin B1 [cytosol]. HMR_7113, no gene assigned.
- trichloroethene [extracellular] => trichloroethene [cytosol]. HMR_7115, no gene assigned.
- bromobenzene [extracellular] => bromobenzene [cytosol]. HMR_7117, no gene assigned.
- 7,12-dimethylbenz[a]anthracene [extracellular] => 7,12-dimethylbenz[a]anthracene [cytosol]. HMR_7119, no gene assigned.
- 4-(n-nitrosomethylamino)-1-(3-pyridyl)-1-butanone [extracellular] => 4-(n-nitrosomethylamino)-1-(3-pyridyl)-1-butanone [cytosol]. HMR_7121, no gene assigned.
- 1-nitronaphthalene [extracellular] => 1-nitronaphthalene [cytosol]. HMR_7123, no gene assigned.
- 1,1-dichloroethylene [extracellular] => 1,1-dichloroethylene [cytosol]. HMR_7125, no gene assigned.
- 1,2-dibromoethane [extracellular] => 1,2-dibromoethane [cytosol]. HMR_7127, no gene assigned.
- D-alanine [extracellular] + H+ [extracellular] => D-alanine [cytosol] + H+ [cytosol]. HMR_7645, encoded by SLC36A1.
- D-alanine [cytosol] => D-alanine [peroxisome]. HMR_7646, encoded by SLC36A1.
- biotin [extracellular] + H+ [extracellular] => biotin [cytosol] + H+ [cytosol]. HMR_7666, encoded by SLC16A1.
- ATP [cytosol] + biotin [extracellular] + H2O [cytosol] + 2 Na+ [extracellular] => ADP [cytosol] + biotin [cytosol] + H+ [cytosol] + 2 Na+ [cytosol] + Pi [cytosol]. HMR_7667, encoded by SLC5A6.
- Na+ [extracellular] + selenate [extracellular] => Na+ [cytosol] + selenate [cytosol]. HMR_7904, encoded by SLC13A1.
- aquacob(III)alamin [extracellular] => aquacob(III)alamin [cytosol]. HMR_8612, no gene assigned.
- D-tagatose [extracellular] => D-tagatose [cytosol]. HMR_8760, no gene assigned.
- Na+ [extracellular] + NH3 [cytosol] => Na+ [cytosol] + NH3 [extracellular]. HMR_8925, encoded by SLC9A3 or SLC9A1.
- ATP [cytosol] + H2O [cytosol] + 2 Na+ [extracellular] + pantothenate [extracellular] => ADP [cytosol] + H+ [cytosol] + 2 Na+ [cytosol] + pantothenate [cytosol] + Pi [cytosol]. HMR_8930, encoded by SLC5A6.
- 2 Na+ [extracellular] + pantothenate [extracellular] => 2 Na+ [cytosol] + pantothenate [cytosol]. HMR_9607, encoded by SLC5A6.
- lipoic acid [extracellular] + 2 Na+ [extracellular] => lipoic acid [cytosol] + 2 Na+ [cytosol]. HMR 9608, encoded by SLC5A6.
- biotin [extracellular] + 2 Na+ [extracellular] => biotin [cytosol] + 2 Na+ [cytosol]. HMR 9609, encoded by SLC5A6.
- creatinine [extracellular] + H+ [extracellular] => creatinine [cytosol] + H+ [cytosol]. HMR 9619, encoded by SLC47A1.
- vitamin D3 [cytosol] + H+ [inner mitochondria] => H+ [mitochondria] + vitamin D3 [mitochondria]. HMR_2116, encoded by FOSL1.
- protoporphyrinogen IX [cytosol] => protoporphyrinogen IX [mitochondria]. HMR_4754, encoded by ABCB6.
- O2 [cytosol] => O2 [mitochondria]. HMR_4898, no gene assigned.
- CoA [cytosol] => CoA [mitochondria]. HMR_4914, encoded by SLC25A16.
- thymine [cytosol] => thymine [mitochondria]. HMR_4979, no gene assigned.
- guanosine [mitochondria] => guanosine [cytosol]. HMR_5036, encoded by SLC29A1.
- guanosine [cytosol] => guanosine [extracellular]. HMR_5037, encoded by SLC29A1.
- guanosine [extracellular] => guanosine [cytosol]. (reversible), encoded by SLC29A1.
- guanosine [cytosol] => guanosine [lysosome]. HMR_7729, encoded by SLC29A3.
- guanosine [lysosome] => guanosine [cytosol]. (reversible), encoded by SLC29A3.
- Pi [cytosol] + H+ [inner mitochondria] => H+ [mitochondria] + Pi [mitochondria]. HMR_5043, encoded by SLC25A3.
- mitoApo-[ACP] [cytosol] => mitoApo-[ACP] [mitochondria]. HMR_5222, no gene assigned.
- ADP [cytosol] + ATP [mitochondria] => ADP [mitochondria] + ATP [cytosol]. HMR_6328, encoded by SLC25A5 or SLC25A4 or ENSG00000169100.
- ATP [mitochondria] + dATP [cytosol] => ATP [cytosol] + dATP [mitochondria]. HMR_6338, encoded by SLC25A19.
- ATP [mitochondria] + dGTP [cytosol] => ATP [cytosol] + dGTP [mitochondria]. HMR_6339, encoded by SLC25A19.
- ATP [mitochondria] + dUTP [cytosol] => ATP [cytosol] + dUTP [mitochondria]. HMR_6340, encoded by SLC25A19.
- ADP [mitochondria] + dATP [cytosol] => ADP [cytosol] + dATP [mitochondria]. HMR_6341, encoded by SLC25A19.
- ADP [mitochondria] + dGTP [cytosol] => ADP [cytosol] + dGTP [mitochondria]. HMR_6342, encoded by SLC25A19.
- ADP [mitochondria] + dUTP [cytosol] => ADP [cytosol] + dUTP [mitochondria]. HMR_6343, encoded by SLC25A19.
- Pi [mitochondria] + sn-glycerol-3-phosphate [cytosol] => Pi [cytosol] + sn-glycerol-3-phosphate [mitochondria]. HMR_6389, encoded by SLC37A1.
- 13-carboxy-alpha-tocotrienol [cytosol] => 13-carboxy-alpha-tocotrienol [mitochondria]. HMR_6431, no gene assigned.
- 13-carboxy-gamma-tocotrienol [cytosol] => 13-carboxy-gamma-tocotrienol [mitochondria]. HMR_6446, no gene assigned.
- gamma-carboxyethyl-hydroxychroman [mitochondria] => gamma-carboxyethyl-hydroxychroman [cytosol]. HMR_6454, no gene assigned.
- 13-carboxy-gamma-tocopherol [cytosol] => 13-carboxy-gamma-tocopherol [mitochondria]. HMR_6469, no gene assigned.
- 13-carboxy-alpha-tocopherol [cytosol] => 13-carboxy-alpha-tocopherol [mitochondria]. HMR_6481, no gene assigned.
- H+ [cytosol] => H+ [mitochondria]. HMR_7638, encoded by SLC25A14 or UCP3 or UCP2.
- succinyl-CoA [cytosol] + H+ [inner mitochondria] => H+ [mitochondria] + succinyl-CoA [mitochondria]. HMR 7757, encoded by DBI.
- SAH [cytosol] + SAM [mitochondria] => SAH [mitochondria] + SAM [cytosol]. HMR_7769, encoded by SLC25A26.
- ATP [mitochondria] + dTTP [cytosol] => ATP [cytosol] + dTTP [mitochondria]. HMR_7833, encoded by SLC25A19.
- ADP [mitochondria] + dTTP [cytosol] => ADP [cytosol] + dTTP [mitochondria]. HMR_7834, encoded by SLC25A19.
- ADP [mitochondria] + dCTP [cytosol] => ADP [cytosol] + dCTP [mitochondria]. HMR_7845, encoded by SLC25A19.
- ATP [mitochondria] + dCTP [cytosol] => ATP [cytosol] + dCTP [mitochondria]. HMR_7846, encoded by SLC25A19.
- leukotriene E4 [cytosol] => leukotriene E4 [peroxisome]. HMR_1286, no gene assigned.
- ATP [cytosol] + H2O [cytosol] + propanoyl-CoA [cytosol] => ADP [cytosol] + H+ [cytosol] + Pi [cytosol] + propanoyl-CoA [peroxisome]. HMR_3008, encoded by IDH3G or PDZD4 or ABCD1 or SLC6A8 or SSR4 or BCAP31 or PLXNB3 or L1CAM.
- (13Z)-eicosenoyl-CoA [cytosol] + ATP [cytosol] + H2O [cytosol] => (13Z)-eicosenoyl-CoA [peroxisome] + ADP [cytosol] + H+ [cytosol] + Pi [cytosol]. HMR_3017, encoded by IDH3G or PDZD4 or ABCD1 or SLC6A8 or SSR4 or BCAP31 or PLXNB3 or L1CAM.
- (15Z)-tetracosenoyl-CoA [cytosol] => (15Z)-tetracosenoyl-CoA [peroxisome]. HMR_3020, encoded by ABCD1.
- hexacosenoyl-CoA [cytosol] => hexacosenoyl-CoA [peroxisome]. HMR 3023, encoded by ABCD1.
- AMP [peroxisome] + ATP [cytosol] => AMP [cytosol] + ATP [peroxisome]. HMR_3473, encoded by SLC25A17.
- NH3 [cytosol] => NH3 [nucleus]. HMR_4277, no gene assigned.
- SAM [cytosol] => SAM [nucleus]. HMR_7765, no gene assigned.
- GTP [cytosol] => GTP [nucleus]. HMR_7792, no gene assigned.
- [protein]-N6,N6,N6-trimethyl-L-lysine [nucleus] => [protein]-N6,N6,N6-trimethyl-L-lysine [endoplasmic reticulum]. HMR_8028, no gene assigned.
- chitobiose [extracellular] => chitobiose [lysosome]. HMR_3987, no gene assigned.
- H2O [cytosol] => H2O [lysosome]. HMR_4887, no gene assigned.
- N-acetylglucosamine [lysosome] => N-acetylglucosamine [cytosol]. HMR_4962, no gene assigned.
- Pi [lysosome] => Pi [cytosol]. HMR_5047, encoded by SLC25A19.
- arginine [lysosome] => arginine [cytosol]. HMR_5048, encoded by SLC36A1.
- asparagine [lysosome] => asparagine [cytosol]. HMR_5049, encoded by SLC36A1.
- aspartate [lysosome] => aspartate [cytosol]. HMR_5050, encoded by SLC36A1.
- cysteine [lysosome] => cysteine [cytosol]. HMR_5051, encoded by SLC36A1.
- glutamine [lysosome] => glutamine [cytosol]. HMR_5052, encoded by SLC36A1.
- histidine [lysosome] => histidine [cytosol]. HMR_5054, encoded by SLC36A1.
- leucine [lysosome] => leucine [cytosol]. HMR_5055, encoded by SLC36A1.
- lysine [lysosome] => lysine [cytosol]. HMR_5056, encoded by SLC36A1.
- methionine [lysosome] => methionine [cytosol]. HMR_5057, encoded by SLC36A1.
- phenylalanine [lysosome] => phenylalanine [cytosol]. HMR_5058, encoded by SLC36A1.
- serine [lysosome] => serine [cytosol]. HMR_5060, encoded by SLC36A1.
- tryptophan [lysosome] => tryptophan [cytosol]. HMR_5061, encoded by SLC36A1.
- tyrosine [lysosome] => tyrosine [cytosol]. HMR_5062, encoded by SLC36A1.
- valine [lysosome] => valine [cytosol]. HMR_5063, encoded by SLC36A1.
- isoleucine [lysosome] => isoleucine [cytosol]. HMR_5065, encoded by SLC36A1.
- threonine [lysosome] => threonine [cytosol]. HMR_5066, encoded by SLC36A1.
- glutamate [lysosome] => glutamate [cytosol]. HMR_5067, encoded by SLC36A1.
- antitrypsin [extracellular] => antitrypsin [lysosome]. HMR_5201, no gene assigned.
- heparan sulfate proteoglycan [extracellular] => heparan sulfate proteoglycan [lysosome]. HMR_7224, no gene assigned.
- keratan sulfate I [extracellular] => keratan sulfate I [lysosome]. HMR_7374, no gene assigned.
- keratan sulfate II (core 2-linked) [extracellular] => keratan sulfate II (core 2-linked) [lysosome]. HMR_7454, no gene assigned.
- keratan sulfate II (core 4-linked) [extracellular] => keratan sulfate II (core 4-linked) [lysosome]. HMR_7483, no gene assigned.
- chondroitin sulfate A (GalNAc4S-GlcA) proteoglycan [extracellular] => chondroitin sulfate A (GalNAc4S-GlcA) proteoglycan [lysosome]. HMR_7500, no gene assigned.
- chondroitin sulfate B - dermatan sulfate (IdoA2S-GalNAc4S) proteoglycan [extracellular] => chondroitin sulfate B - dermatan sulfate (IdoA2S-GalNAc4S) proteoglycan [lysosome]. HMR_7512, no gene assigned.
- chondroitin sulfate C (GalNAc6S-GlcA) proteoglycan [extracellular] => chondroitin sulfate C (GalNAc6S-GlcA) proteoglycan [lysosome]. HMR_7524, no gene assigned.
- chondroitin sulfate D (GlcNAc6S-GlcA2S) proteoglycan [extracellular] => chondroitin sulfate D (GlcNAc6S-GlcA2S) proteoglycan [lysosome]. HMR_7540, no gene assigned.
- chondroitin sulfate E (GalNAc4,6diS-GlcA) proteoglycan [extracellular] => chondroitin sulfate E (GalNAc4,6diS-GlcA) proteoglycan [lysosome]. HMR_7556, no gene assigned.
- PA6 [extracellular] => PA6 [lysosome]. HMR_7581, no gene assigned.
- n2m2nmasn [extracellular] => n2m2nmasn [lysosome]. HMR_7584, no gene assigned.
- AMP [cytosol] => AMP [lysosome]. HMR 7711, no gene assigned.
- CMP [cytosol] => CMP [lysosome]. HMR 7720, no gene assigned.
- CoA [cytosol] => CoA [lysosome]. HMR_7730, no gene assigned.
- H2O2 [cytosol] => H2O2 [lysosome]. HMR_7762, no gene assigned.
- ATP [cytosol] + 3 H+ [cytosol] + H2O [cytosol] => ADP [cytosol] + 4 H+ [lysosome] + Pi [cytosol]. HMR_7799, encoded by ATP6V0A1 or ATP6V1H or ATP6AP1 or ATP6V0A4 or TCIRG1 or ATP6V0B or ATP6V0D1 or ATP6V0A2 or ATP6V0C.
- 10-formyl-THF-glu(7) [cytosol] => 10-formyl-THF-glu(7) [lysosome]. HMR_7924, no gene assigned.
- heptaglutamyl-folate(DHF) [cytosol] => heptaglutamyl-folate(DHF) [lysosome]. HMR_8125, no gene assigned.
- heptaglutamyl-folate(THF) [cytosol] => heptaglutamyl-folate(THF) [lysosome]. HMR_8127, no gene assigned.
- CDP-diacylglycerol-LD-PI pool [lysosome] => CDP-diacylglycerol-LD-PI pool [endoplasmic reticulum]. HMR_0612, no gene assigned.
- PI pool [lysosome] => PI pool [endoplasmic reticulum]. HMR_5250, no gene assigned.
- PE-LD pool [lysosome] => PE-LD pool [endoplasmic reticulum]. HMR_5252, no gene assigned.
- H2O [cytosol] => H2O [Golgi apparatus]. HMR_4892, no gene assigned.
- Xyl-L-Ser-[protein] [endoplasmic reticulum] => Xyl-L-Ser-[protein] [Golgi apparatus]. HMR_7201, no gene assigned.
- GDP [cytosol] + H+ [cytosol] => GDP [Golgi apparatus] + H+ [Golgi apparatus]. HMR_7743, encoded by KPNA6 or XPO7 or XPO6.
- (alpha-D-mannosyl)8-beta-D-mannosyl-diacetylchitobiosyl-L-asparagine (protein) [endoplasmic reticulum] => (alpha-D-mannosyl)8-beta-D-mannosyl-diacetylchitobiosyl-L-asparagine (protein) [Golgi apparatus]. HMR_7307, no gene assigned.
- dolichyl-phosphate-D-mannose [cytosol] => dolichyl-phosphate-D-mannose [endoplasmic reticulum]. HMR_7272, no gene assigned.
- G00006 [cytosol] => G00006 [endoplasmic reticulum]. HMR_7273, no gene assigned.